Pathway: Biosynthesis of siderophore group nonribosomal peptides - Burkholderia gladioli BSR3
KEGG pathway bgd01053
Organism: Burkholderia gladioli BSR3 (Prokaryotes > Bacteria > Betaproteobacteria > Burkholderia)
Genes are placed on KEGG's reference pathway by orthology. The organism may not use every step.
Only part of this genome's gene assignments is listed here.
Class: Metabolism > Metabolism of terpenoids and polyketides

[Genes]
  bgla_4p2140: putative siderophore synthetase protein [K12240; EC 6.2.1.69]
